One subsystem of Lactobacillus helveticus CIRM-BIA 953 (Tjmoutinho/Lactobacillus), a genome-scale metabolic model of Lactobacillus helveticus: 6 reactions and 1 gene.
The model file names no subsystems; reactions are grouped by the subsystem or pathway that their identifiers have in BiGG, VMH, KEGG or MetaCyc, so a group may be only a fragment of its pathway.

1. Hexanoyl-CoA:acetyl-CoA C-acyltransferase, EC 2.3.1.16
   Acetyl-CoA + Hexanoyl-CoA ⇌ CoA + 3-Oxooctanoyl-CoA  (cytosol)
   Genes: 1226335_._3_._peg_._2510

2. Octanoyl-CoA:acetyl-CoA C-acyltransferase, EC 2.3.1.16
   Acetyl-CoA + Octanoyl-CoA ⇌ CoA + 3-Oxodecanoyl-CoA  (cytosol)
   Genes: 1226335_._3_._peg_._2510

3. myristoyl-CoA:acetylCoA C-myristoyltransferase, EC 2.3.1.155, 2.3.1.16
   Acetyl-CoA + Myristoyl-CoA ⇌ CoA + 3-Oxopalmitoyl-CoA  (cytosol)
   Genes: 1226335_._3_._peg_._2510

4. Decanoyl-CoA:acetyl-CoA C-acyltransferase, EC 2.3.1.16
   Acetyl-CoA + Decanoyl-CoA ⇌ CoA + 3-Oxododecanoyl-CoA  (cytosol)
   Genes: 1226335_._3_._peg_._2510

5. butanoyl-CoA:acetyl-CoA C-butanoyltransferase, EC 2.3.1.16, 2.3.1.9
   Acetyl-CoA + Butyryl-CoA ⇌ CoA + 3-Oxohexanoyl-CoA  (cytosol)
   Genes: 1226335_._3_._peg_._2510 or 1226335_._3_._peg_._2510

6. Lauroyl-CoA:acetyl-CoA C-acyltransferase, EC 2.3.1.16
   Acetyl-CoA + Lauroyl-CoA ⇌ CoA + 3-Oxotetradecanoyl-CoA  (cytosol)
   Genes: 1226335_._3_._peg_._2510

Subsystem: Fatty acid elongation